# Carbon metabolism - Magnetospirillum sp. XM-1
KEGG pathway magx01200
Organism: Magnetospirillum sp. XM-1 (Prokaryotes > Bacteria > Alphaproteobacteria > Magnetospirillum)
Projected from a reference pathway through KEGG orthologs, so not all of it need apply to this organism.
Class: Pathway map

Carbon metabolism is the most basic aspect of life. This map presents an overall view of central carbon metabolism, where the number of carbons is shown for each compound denoted by a circle, excluding a cofactor (CoA, CoM, THF, or THMPT) that is replaced by an asterisk. The map contains carbon utilization pathways of glycolysis (map00010), pentose phosphate pathway (map00030), and citrate cycle (map00020), and six known carbon fixation pathways (map00710 and map00720) as well as some pathways of methane metabolism (map00680). The six carbon fixation pathways are: (1) reductive pentose phosphate cycle (Calvin cycle) in plants and cyanobacteria that perform oxygenic photosynthesis, (2) reductive citrate cycle in photosynthetic green sulfur bacteria and some chemolithoautotrophs, (3) 3-hydroxypropionate bi-cycle in photosynthetic green nonsulfur bacteria, two variants of 4-hydroxybutyrate pathways in Crenarchaeota called (4) hydroxypropionate-hydroxybutyrate cycle and (5) dicarboxylate-hydroxybutyrate cycle, and (6) reductive acetyl-CoA pathway in methanogenic bacteria.

[Reductive pentose phosphate cycle (Calvin cycle) (module M00165, complete in this genome)]
Step 1: CO2 + D-Ribulose 1,5-bisphosphate => 3-Phospho-D-glycerate. D-Ribulose 1,5-bisphosphate + CO2 + H2O <=> 2 3-Phospho-D-glycerate (R00024, EC 4.1.1.39). Catalysed by ribulose-bisphosphate carboxylase large chain: cbbM (XM1_3514).
Step 2: 3-Phospho-D-glycerate <=> 3-Phospho-D-glyceroyl phosphate. ATP + 3-Phospho-D-glycerate <=> ADP + 3-Phospho-D-glyceroyl phosphate (R01512, EC 2.7.2.3). Catalysed by phosphoglycerate kinase: pgk (XM1_0164).
Step 3: 3-Phospho-D-glyceroyl phosphate <=> D-Glyceraldehyde 3-phosphate. D-Glyceraldehyde 3-phosphate + Orthophosphate + NAD+ <=> 3-Phospho-D-glyceroyl phosphate + NADH + H+ (R01061, EC 1.2.1.12). Catalysed by glyceraldehyde 3-phosphate dehydrogenase (phosphorylating): gapA (XM1_0165).
Step 4: D-Glyceraldehyde 3-phosphate <=> Glycerone phosphate (R01015, EC 5.3.1.1). Catalysed by triosephosphate isomerase (TIM): tpiA (XM1_3602).
Step 5: D-Glyceraldehyde 3-phosphate + Glycerone phosphate <=> D-Fructose 1,6-bisphosphate. D-Fructose 1,6-bisphosphate <=> Glycerone phosphate + D-Glyceraldehyde 3-phosphate (R01068, EC 4.1.2.13). Catalysed by fructose-bisphosphate aldolase, class II: fda (XM1_2006).
Step 6: D-Fructose 1,6-bisphosphate => D-Fructose 6-phosphate. D-Fructose 1,6-bisphosphate + H2O <=> D-Fructose 6-phosphate + Orthophosphate (R00762, EC 3.1.3.11). Catalysed by fructose-1,6-bisphosphatase II: glpX (XM1_2008); fructose-1,6-bisphosphatase I: fbp (XM1_3478); fructose-1,6-bisphosphatase II / sedoheptulose-1,7-bisphosphatase: glpX (XM1_1595).
Step 7: D-Fructose 6-phosphate + D-Glyceraldehyde 3-phosphate <=> D-Erythrose 4-phosphate + D-Xylulose 5-phosphate (R01067, EC 2.2.1.1). Catalysed by transketolase: XM1_0927, XM1_0928, XM1_1807, XM1_1808, tktA (XM1_2007).
Step 8: D-Erythrose 4-phosphate + Glycerone phosphate => Sedoheptulose 1,7-bisphosphate. Sedoheptulose 1,7-bisphosphate <=> Glycerone phosphate + D-Erythrose 4-phosphate (R01829, EC 4.1.2.13). Catalysed by fructose-bisphosphate aldolase, class II: fda.
Step 9: From the product of step 7: D-Erythrose 4-phosphate + D-Fructose 6-phosphate <=> Sedoheptulose 7-phosphate + D-Glyceraldehyde 3-phosphate. Sedoheptulose 7-phosphate + D-Glyceraldehyde 3-phosphate <=> D-Erythrose 4-phosphate + D-Fructose 6-phosphate (R08575, EC 2.2.1.2). Catalysed by transaldolase: XM1_4156.
Step 10: From the product of step 8: Sedoheptulose 1,7-bisphosphate => Sedoheptulose 7-phosphate. Sedoheptulose 1,7-bisphosphate + H2O <=> Sedoheptulose 7-phosphate + Orthophosphate (R01845, EC 3.1.3.11, 3.1.3.37). Catalysed by fructose-1,6-bisphosphatase II / sedoheptulose-1,7-bisphosphatase: glpX.
Step 11: Sedoheptulose 7-phosphate + D-Glyceraldehyde 3-phosphate <=> D-Ribose 5-phosphate + D-Xylulose 5-phosphate (R01641, EC 2.2.1.1). Catalysed by transketolase: XM1_0927, XM1_0928, XM1_1807, XM1_1808, tktA.
Step 12: D-Ribose 5-phosphate <=> D-Ribulose 5-phosphate (R01056, EC 5.3.1.6). Catalysed by ribose 5-phosphate isomerase B: rpiB (XM1_3120).
Step 13: From the product of step 11: D-Xylulose 5-phosphate <=> D-Ribulose 5-phosphate. D-Ribulose 5-phosphate <=> D-Xylulose 5-phosphate (R01529, EC 5.1.3.1). Catalysed by ribulose-phosphate 3-epimerase: rpe (XM1_2005).
Step 14: D-Ribulose 5-phosphate => D-Ribulose 1,5-bisphosphate. ATP + D-Ribulose 5-phosphate <=> ADP + D-Ribulose 1,5-bisphosphate (R01523, EC 2.7.1.19). Catalysed by phosphoribulokinase: prkB (XM1_3513).

[Glycolysis (Embden-Meyerhof pathway), glucose => pyruvate (module M00001, complete in this genome)]
Step 1: alpha-D-Glucose => alpha-D-Glucose 6-phosphate. ATP + alpha-D-Glucose <=> ADP + alpha-D-Glucose 6-phosphate (R01786, EC 2.7.1.2). Catalysed by glucokinase: glk (XM1_2873).
Step 2: alpha-D-Glucose 6-phosphate <=> D-Fructose 6-phosphate (R13199, EC 5.3.1.9). Catalysed by glucose-6-phosphate isomerase: pgi (XM1_0566).
Step 3: D-Fructose 6-phosphate => D-Fructose 1,6-bisphosphate. ATP + D-Fructose 6-phosphate <=> ADP + D-Fructose 1,6-bisphosphate (R00756, EC 2.7.1.11). Catalysed by ATP-dependent phosphofructokinase / diphosphate-dependent phosphofructokinase: XM1_0291, pfkA (XM1_3356).
Step 4: D-Fructose 1,6-bisphosphate <=> Glycerone phosphate + D-Glyceraldehyde 3-phosphate. Reaction R01068 (fda), as in step 5 of module M00165.
Step 5: Glycerone phosphate <=> D-Glyceraldehyde 3-phosphate. Reaction R01015 (tpiA), as in step 4 of module M00165.
Step 6: D-Glyceraldehyde 3-phosphate <=> 3-Phospho-D-glyceroyl phosphate. Reaction R01061 (gapA), as in step 3 of module M00165.
Step 7: 3-Phospho-D-glyceroyl phosphate <=> 3-Phospho-D-glycerate. Reaction R01512 (pgk), as in step 2 of module M00165.
Step 8: 3-Phospho-D-glycerate <=> 2-Phospho-D-glycerate. 2-Phospho-D-glycerate <=> 3-Phospho-D-glycerate (R01518, EC 5.4.2.11, 5.4.2.12). Catalysed by 2,3-bisphosphoglycerate-dependent phosphoglycerate mutase: gpmA (XM1_3976); 2,3-bisphosphoglycerate-independent phosphoglycerate mutase: gpmI (XM1_1233).
Step 9: 2-Phospho-D-glycerate <=> Phosphoenolpyruvate. 2-Phospho-D-glycerate <=> Phosphoenolpyruvate + H2O (R00658, EC 4.2.1.11). Catalysed by enolase 1/2/3: eno (XM1_3598).
Step 10: Phosphoenolpyruvate => Pyruvate. ATP + Pyruvate <=> ADP + Phosphoenolpyruvate (R00200, EC 2.7.1.40). Catalysed by pyruvate kinase: pyk (XM1_3954).

[Citrate cycle (TCA cycle, Krebs cycle) (module M00009, complete in this genome)]
Step 1: Acetyl-CoA + Oxaloacetate <=> Citrate. Citrate + CoA <=> Acetyl-CoA + H2O + Oxaloacetate (R00351, EC 2.3.3.1). Catalysed by citrate synthase: gltA (XM1_3651).
Step 2: Citrate => Isocitrate. Citrate <=> cis-Aconitate + H2O (R01325, EC 4.2.1.3). Catalysed by aconitate hydratase: acnA (XM1_2564); aconitate hydratase 2 / 2-methylisocitrate dehydratase: acnB (XM1_0549). Then: Isocitrate <=> cis-Aconitate + H2O (R01900, EC 4.2.1.3). Catalysed by aconitate hydratase: acnA; aconitate hydratase 2 / 2-methylisocitrate dehydratase: acnB. Alternatively: Citrate <=> Isocitrate (R01324, EC 4.2.1.3). Catalysed by aconitate hydratase: acnA; aconitate hydratase 2 / 2-methylisocitrate dehydratase: acnB.
Step 3: Isocitrate => 2-Oxoglutarate. Isocitrate + NADP+ <=> Oxalosuccinate + NADPH + H+ (R01899, EC 1.1.1.42). Catalysed by isocitrate dehydrogenase: icd (XM1_0212), icd2 (XM1_0213). Then: Oxalosuccinate <=> 2-Oxoglutarate + CO2 (R00268, EC 1.1.1.42). Catalysed by isocitrate dehydrogenase: icd, icd2. Alternatively: Isocitrate + NADP+ <=> 2-Oxoglutarate + CO2 + NADPH + H+ (R00267, EC 1.1.1.42). Catalysed by isocitrate dehydrogenase: icd, icd2.
Step 4: 2-Oxoglutarate + Enzyme N6-(lipoyl)lysine => [Dihydrolipoyllysine-residue succinyltransferase] S-succinyldihydrolipoyllysine. 2-Oxoglutarate + Thiamin diphosphate <=> 3-Carboxy-1-hydroxypropyl-ThPP + CO2 (R00621, EC 1.2.4.2). Catalysed by 2-oxoglutarate dehydrogenase E1 component: sucA (XM1_1389). Then: 3-Carboxy-1-hydroxypropyl-ThPP + Enzyme N6-(lipoyl)lysine <=> [Dihydrolipoyllysine-residue succinyltransferase] S-succinyldihydrolipoyllysine + Thiamin diphosphate (R03316, EC 1.2.4.2). Catalysed by 2-oxoglutarate dehydrogenase E1 component: sucA. Alternatively: 2-Oxoglutarate + Enzyme N6-(lipoyl)lysine <=> [Dihydrolipoyllysine-residue succinyltransferase] S-succinyldihydrolipoyllysine + CO2 (R01700, EC 1.2.4.2). Catalysed by 2-oxoglutarate dehydrogenase E1 component: sucA.
Step 5: [Dihydrolipoyllysine-residue succinyltransferase] S-succinyldihydrolipoyllysine => Succinyl-CoA + Enzyme N6-(dihydrolipoyl)lysine. Succinyl-CoA + Enzyme N6-(dihydrolipoyl)lysine <=> CoA + [Dihydrolipoyllysine-residue succinyltransferase] S-succinyldihydrolipoyllysine (R02570, EC 2.3.1.61). Catalysed by 2-oxoglutarate dehydrogenase E2 component (dihydrolipoamide succinyltransferase): sucB (XM1_1388).
Step 6: Enzyme N6-(dihydrolipoyl)lysine => Enzyme N6-(lipoyl)lysine. Enzyme N6-(dihydrolipoyl)lysine + NAD+ <=> Enzyme N6-(lipoyl)lysine + NADH + H+ (R07618, EC 1.8.1.4). Catalysed by dihydrolipoyl dehydrogenase: lpd (XM1_1387), lpdV (XM1_3332).
Alternative to steps 4-5: 2-Oxoglutarate <=> Succinyl-CoA. 2 Reduced ferredoxin + Succinyl-CoA + CO2 + 2 H+ <=> 2 Oxidized ferredoxin + 2-Oxoglutarate + CoA (R01197, EC 1.2.7.11, 1.2.7.3). Catalysed by 2-oxoglutarate/2-oxoacid ferredoxin oxidoreductase subunit alpha: XM1_2900; 2-oxoglutarate/2-oxoacid ferredoxin oxidoreductase subunit beta: XM1_2901.
Step 7: Succinyl-CoA <=> Succinate. ATP + Succinate + CoA <=> ADP + Orthophosphate + Succinyl-CoA (R00405, EC 6.2.1.5). Catalysed by succinyl-CoA synthetase alpha subunit: sucD (XM1_1390); succinyl-CoA synthetase beta subunit: sucC (XM1_1391).
Step 8: Succinate <=> Fumarate. Quinone + Succinate <=> Hydroquinone + Fumarate (R02164, EC 1.3.5.1). Catalysed by succinate dehydrogenase flavoprotein subunit: sdhA (XM1_1402); succinate dehydrogenase iron-sulfur subunit: sdhB (XM1_1401); succinate dehydrogenase cytochrome b subunit: sdhC (XM1_1404); succinate dehydrogenase membrane anchor subunit: sdhD (XM1_1403).
Step 9: Fumarate <=> (S)-Malate. (S)-Malate <=> Fumarate + H2O (R01082, EC 4.2.1.2). Catalysed by fumarate hydratase, class I: fumA (XM1_1955); fumarate hydratase, class II: fumC (XM1_2563).
Step 10: (S)-Malate <=> Oxaloacetate. (S)-Malate + NAD+ <=> Oxaloacetate + NADH + H+ (R00342, EC 1.1.1.37). Catalysed by malate dehydrogenase: mdh (XM1_1392).

[Glycine cleavage system (module M00621, complete in this genome)]
Step 1: Glycine + Lipoylprotein <=> [Protein]-S8-aminomethyldihydrolipoyllysine + CO2 (R03425, EC 1.4.4.2). Catalysed by glycine cleavage system P protein (glycine dehydrogenase) subunit 1: gcvPA (XM1_4476); glycine cleavage system P protein (glycine dehydrogenase) subunit 2: gcvPB (XM1_4475).
Step 2: [Protein]-S8-aminomethyldihydrolipoyllysine + Tetrahydrofolate <=> Dihydrolipoylprotein + 5,10-Methylenetetrahydrofolate + Ammonia (R04125, EC 2.1.2.10). Catalysed by glycine cleavage system T protein (aminomethyltransferase): gcvT (XM1_4478).
Step 3: Dihydrolipoylprotein => Lipoylprotein. Dihydrolipoylprotein + NAD+ <=> Lipoylprotein + NADH + H+ (R03815, EC 1.8.1.4). Catalysed by dihydrolipoyl dehydrogenase: lpd, lpdV.
Step 4: From the substrate of step 2: Glycine + Tetrahydrofolate => Ammonia + 5,10-Methylenetetrahydrofolate. Glycine + Tetrahydrofolate + NAD+ <=> 5,10-Methylenetetrahydrofolate + Ammonia + CO2 + NADH + H+ (R01221, EC 1.4.1.27). Catalysed by glycine cleavage system P protein (glycine dehydrogenase) subunit 1: gcvPA; glycine cleavage system P protein (glycine dehydrogenase) subunit 2: gcvPB; dihydrolipoyl dehydrogenase: lpd, lpdV; glycine cleavage system T protein (aminomethyltransferase): gcvT; glycine cleavage system H protein: gcvH (XM1_4477).

[Serine biosynthesis, glycerate-3P => serine (module M00020, complete in this genome)]
Step 1: 3-Phospho-D-glycerate => 3-Phosphonooxypyruvate. 3-Phospho-D-glycerate + NAD+ <=> 3-Phosphonooxypyruvate + NADH + H+ (R01513, EC 1.1.1.95). Catalysed by D-3-phosphoglycerate dehydrogenase / 2-oxoglutarate reductase: XM1_0940, serA (XM1_4107).
Step 2: 3-Phosphonooxypyruvate => O-Phospho-L-serine. O-Phospho-L-serine + 2-Oxoglutarate <=> 3-Phosphonooxypyruvate + L-Glutamate (R04173, EC 2.6.1.52). Catalysed by phosphoserine aminotransferase: serC (XM1_4108).
Step 3: O-Phospho-L-serine => L-Serine. O-Phospho-L-serine + H2O <=> L-Serine + Orthophosphate (R00582, EC 3.1.3.3). Catalysed by phosphoserine phosphatase: serB (XM1_1654).

[Propanoyl-CoA metabolism, propanoyl-CoA => succinyl-CoA (module M00741, complete in this genome)]
Step 1: Propanoyl-CoA => (S)-Methylmalonyl-CoA. ATP + Propanoyl-CoA + HCO3- <=> ADP + Orthophosphate + (S)-Methylmalonyl-CoA (R01859, EC 6.4.1.3). Catalysed by propionyl-CoA carboxylase alpha subunit: Pcca (XM1_0379); propionyl-CoA carboxylase beta subunit: XM1_0378.
Step 2: (S)-Methylmalonyl-CoA => (R)-Methylmalonyl-CoA. (R)-Methylmalonyl-CoA <=> (S)-Methylmalonyl-CoA (R02765, EC 5.1.99.1). Catalysed by methylmalonyl-CoA/ethylmalonyl-CoA epimerase: XM1_3385.
Step 3: (R)-Methylmalonyl-CoA <=> Succinyl-CoA (R00833, EC 5.4.99.2). Catalysed by methylmalonyl-CoA mutase: mutB (XM1_0381); methylmalonyl-CoA mutase, N-terminal domain: yliK (XM1_2481); methylmalonyl-CoA mutase, C-terminal domain: yliK (XM1_2482).

[Pyruvate oxidation, pyruvate => acetyl-CoA (module M00307, complete in this genome)]
Step 1: Pyruvate + Thiamin diphosphate => 2-(alpha-Hydroxyethyl)thiamine diphosphate. Pyruvate + Thiamin diphosphate <=> 2-(alpha-Hydroxyethyl)thiamine diphosphate + CO2 (R00014, EC 1.2.4.1). Catalysed by pyruvate dehydrogenase E1 component subunit alpha: acoA (XM1_3337); pyruvate dehydrogenase E1 component subunit beta: acoB (XM1_3336).
Step 2: 2-(alpha-Hydroxyethyl)thiamine diphosphate + Enzyme N6-(lipoyl)lysine <=> [Dihydrolipoyllysine-residue acetyltransferase] S-acetyldihydrolipoyllysine + Thiamin diphosphate (R03270, EC 1.2.4.1). Catalysed by pyruvate dehydrogenase E1 component subunit alpha: acoA; pyruvate dehydrogenase E1 component subunit beta: acoB.
Step 3: [Dihydrolipoyllysine-residue acetyltransferase] S-acetyldihydrolipoyllysine => Acetyl-CoA + Enzyme N6-(dihydrolipoyl)lysine. Acetyl-CoA + Enzyme N6-(dihydrolipoyl)lysine <=> CoA + [Dihydrolipoyllysine-residue acetyltransferase] S-acetyldihydrolipoyllysine (R02569, EC 2.3.1.12). Catalysed by pyruvate dehydrogenase E2 component (dihydrolipoyllysine-residue acetyltransferase): pdhC (XM1_3335).
Alternative to steps 1-3: Pyruvate => Acetyl-CoA. Pyruvate + CoA + NAD+ <=> Acetyl-CoA + CO2 + NADH + H+ (R00209, EC 1.2.1.104). Catalysed by pyruvate dehydrogenase E1 component subunit alpha: acoA; pyruvate dehydrogenase E1 component subunit beta: acoB; dihydrolipoyl dehydrogenase: lpd, lpdV; pyruvate dehydrogenase E2 component (dihydrolipoyllysine-residue acetyltransferase): pdhC. Alternatively: 2 Reduced ferredoxin + Acetyl-CoA + CO2 + 2 H+ <=> 2 Oxidized ferredoxin + Pyruvate + CoA (R01196, EC 1.2.7.1, 1.2.7.11). Catalysed by 2-oxoglutarate/2-oxoacid ferredoxin oxidoreductase subunit alpha: XM1_2900; 2-oxoglutarate/2-oxoacid ferredoxin oxidoreductase subunit beta: XM1_2901; pyruvate-ferredoxin/flavodoxin oxidoreductase: ydbK (XM1_2696). Alternatively: Pyruvate + CoA + Oxidized flavodoxin <=> Acetyl-CoA + CO2 + Reduced flavodoxin (R10866, EC 1.2.8.1). Catalysed by pyruvate-ferredoxin/flavodoxin oxidoreductase: ydbK.
Step 4: Enzyme N6-(dihydrolipoyl)lysine => Enzyme N6-(lipoyl)lysine. Reaction R07618 (lpd, lpdV), as in step 6 of module M00009.

[Cysteine biosynthesis, serine => cysteine (module M00021, complete in this genome)]
Step 1: L-Serine => O-Acetyl-L-serine. L-Serine + Acetyl-CoA <=> O-Acetyl-L-serine + CoA (R00586, EC 2.3.1.30). Catalysed by serine O-acetyltransferase: XM1_2206.
Step 2: O-Acetyl-L-serine + Hydrogen sulfide => L-Cysteine. O-Acetyl-L-serine + Hydrogen sulfide <=> L-Cysteine + Acetate (R00897, EC 2.5.1.47). Catalysed by cysteine synthase: cysK (XM1_1168), ytkP (XM1_1924).

[Phosphate acetyltransferase-acetate kinase pathway, acetyl-CoA => acetate (module M00579, complete in this genome)]
Step 1: Acetyl-CoA <=> Acetyl phosphate. Acetyl-CoA + Orthophosphate <=> CoA + Acetyl phosphate (R00230, EC 2.3.1.8). Catalysed by phosphate acetyltransferase: XM1_3364.
Step 2: Acetyl phosphate <=> Acetate. ATP + Acetate <=> ADP + Acetyl phosphate (R00315, EC 2.7.2.1). Catalysed by acetate kinase: ackA (XM1_3363).

[CAM (Crassulacean acid metabolism), light (module M00169, complete in this genome)]
Step 1: (S)-Malate <=> Pyruvate + CO2. (S)-Malate + NADP+ <=> Pyruvate + CO2 + NADPH + H+ (R00216, EC 1.1.1.40). Catalysed by malate dehydrogenase (oxaloacetate-decarboxylating)(NADP+): ytsJ (XM1_1217), dme (XM1_4676).
Step 2: Pyruvate => Phosphoenolpyruvate. ATP + Pyruvate + Orthophosphate <=> AMP + Phosphoenolpyruvate + Diphosphate (R00206, EC 2.7.9.1). Catalysed by pyruvate, orthophosphate dikinase: ppdK (XM1_3464).

[Ethylmalonyl pathway (module M00373, partly present)]
Step 1: Acetyl-CoA <=> Acetoacetyl-CoA. 2 Acetyl-CoA <=> CoA + Acetoacetyl-CoA (R00238, EC 2.3.1.9). Catalysed by acetyl-CoA C-acetyltransferase: atoB (XM1_1679), XM1_2487, phbA (XM1_4431).
Step 2: Acetoacetyl-CoA <=> (R)-3-Hydroxybutanoyl-CoA. (R)-3-Hydroxybutanoyl-CoA + NADP+ <=> Acetoacetyl-CoA + NADPH + H+ (R01977, EC 1.1.1.36). Catalysed by acetoacetyl-CoA reductase: phbB (XM1_4430).
Step 3: (R)-3-Hydroxybutanoyl-CoA <=> Crotonoyl-CoA. (R)-3-Hydroxybutanoyl-CoA <=> Crotonoyl-CoA + H2O (R03027, EC 4.2.1.55). Catalysed by 3-hydroxybutyryl-CoA dehydratase: phaJ (XM1_4442).
Step 4: Crotonoyl-CoA => (2S)-Ethylmalonyl-CoA. (2S)-Ethylmalonyl-CoA + NADP+ <=> Crotonoyl-CoA + CO2 + NADPH + H+ (R09291, EC 1.3.1.85). Catalysed by crotonyl-CoA carboxylase/reductase: ccr (XM1_1237).
Step 5: (2S)-Ethylmalonyl-CoA <=> (2R)-Ethylmalonyl-CoA (R09979, EC 5.1.99.1). Catalysed by methylmalonyl-CoA/ethylmalonyl-CoA epimerase: XM1_3385.
Step 6: (2R)-Ethylmalonyl-CoA <=> (2S)-Methylsuccinyl-CoA (R09292, EC 5.4.99.63). Catalysed by ethylmalonyl-CoA mutase: Protein MeaA (XM1_1238).
Step 7: (2S)-Methylsuccinyl-CoA => 2-Methylfumaryl-CoA. (2S)-Methylsuccinyl-CoA + Electron-transferring flavoprotein <=> 2-Methylfumaryl-CoA + Reduced electron-transferring flavoprotein (R09293, EC 1.3.8.12). Catalysed by (2S)-methylsuccinyl-CoA dehydrogenase: mmgC (XM1_1236).
Step 8: 2-Methylfumaryl-CoA <=> L-erythro-3-Methylmalyl-CoA. L-erythro-3-Methylmalyl-CoA <=> 2-Methylfumaryl-CoA + H2O (R05076, EC 4.2.1.148). Catalysed by 2-methylfumaryl-CoA hydratase: XM1_1405.
Step 9: L-erythro-3-Methylmalyl-CoA <=> Propanoyl-CoA + Glyoxylate. Propanoyl-CoA + Glyoxylate <=> L-erythro-3-Methylmalyl-CoA (R00934, EC 4.1.3.24). Catalysed by malyl-CoA/(S)-citramalyl-CoA lyase: XM1_1373.
Step 10: Glyoxylate <=> L-Malyl-CoA. L-Malyl-CoA <=> Acetyl-CoA + Glyoxylate (R00473, EC 4.1.3.24). Catalysed by malyl-CoA/(S)-citramalyl-CoA lyase: XM1_1373.
Step 11: L-Malyl-CoA => (S)-Malate. Reaction R10612. No gene is listed for this step.
Step 12: From the product of step 9: Propanoyl-CoA => (S)-Methylmalonyl-CoA. Reaction R01859 (Pcca, XM1_0378), as in step 1 of module M00741.
Step 13: (S)-Methylmalonyl-CoA => (R)-Methylmalonyl-CoA. Reaction R02765 (XM1_3385), as in step 2 of module M00741.
Step 14: (R)-Methylmalonyl-CoA => Succinyl-CoA. Reaction R00833 (mutB, yliK), as in step 3 of module M00741.

[3-Hydroxypropionate bi-cycle (module M00376, partly present)]
Step 1: Acetyl-CoA => Malonyl-CoA. ATP + Acetyl-CoA + HCO3- <=> ADP + Orthophosphate + Malonyl-CoA (R00742, EC 6.4.1.2). Catalysed by acetyl-CoA carboxylase, biotin carboxylase subunit: accC (XM1_3518); acetyl-CoA carboxylase carboxyl transferase subunit alpha: accA (XM1_0415); acetyl-CoA carboxylase carboxyl transferase subunit beta: accD (XM1_1305); acetyl-CoA carboxylase biotin carboxyl carrier protein: XM1_3519.
Step 2: Malonyl-CoA => 3-Oxopropanoate. Reaction R00740. No gene is listed for this step.
Step 3: 3-Oxopropanoate => 3-Hydroxypropanoate. Reaction R09289. No gene is listed for this step.
Step 4: 3-Hydroxypropanoate => 3-Hydroxypropionyl-CoA. Reaction R09286. No gene is listed for this step.
Step 5: 3-Hydroxypropionyl-CoA => Propenoyl-CoA. Reaction R03045. No gene is listed for this step.
Step 6: Propenoyl-CoA => Propanoyl-CoA. Reaction R00919. No gene is listed for this step.
Step 7: Propanoyl-CoA => (S)-Methylmalonyl-CoA. Reaction R01859 (Pcca, XM1_0378), as in step 1 of module M00741.
Step 8: (S)-Methylmalonyl-CoA => (R)-Methylmalonyl-CoA. Reaction R02765 (XM1_3385), as in step 2 of module M00741.
Step 9: (R)-Methylmalonyl-CoA => Succinyl-CoA. Reaction R00833 (mutB, yliK), as in step 3 of module M00741.
Step 10: Succinyl-CoA <=> Succinate. Reaction R00406. No gene is listed for this step.
Step 11: Succinate <=> Fumarate. Reaction R02164 (sdhA, sdhB, sdhC, sdhD), as in step 8 of module M00009.
Step 12: Fumarate <=> (S)-Malate. Reaction R01082 (fumA, fumC), as in step 9 of module M00009.
Step 13: (S)-Malate <=> L-Malyl-CoA. Reaction R00406. No gene is listed for this step.
Step 14: L-Malyl-CoA <=> Acetyl-CoA + Glyoxylate. Reaction R00473 (XM1_1373), as in step 10 of module M00373.
Step 15: From the product of step 6: Propanoyl-CoA <=> L-erythro-3-Methylmalyl-CoA. Reaction R00934 (XM1_1373), as in step 9 of module M00373.
Step 16: L-erythro-3-Methylmalyl-CoA <=> 2-Methylfumaryl-CoA. Reaction R05076 (XM1_1405), as in step 8 of module M00373.
Step 17: 2-Methylfumaryl-CoA => 3-Methylfumaryl-CoA. Reaction R09283. No gene is listed for this step.
Step 18: 3-Methylfumaryl-CoA => (3S)-Citramalyl-CoA. 3-Methylfumaryl-CoA + H2O <=> (3S)-Citramalyl-CoA (R09282, EC 4.2.1.153). Catalysed by 3-methylfumaryl-CoA hydratase: XM1_1789.
Step 19: (3S)-Citramalyl-CoA <=> Acetyl-CoA + Pyruvate (R00237, EC 4.1.3.25). Catalysed by malyl-CoA/(S)-citramalyl-CoA lyase: XM1_1373.

[Formaldehyde assimilation, serine pathway (module M00346, partly present)]
Step 1: Glycine => L-Serine. 5,10-Methylenetetrahydrofolate + Glycine + H2O <=> Tetrahydrofolate + L-Serine (R00945, EC 2.1.2.1). Catalysed by glycine hydroxymethyltransferase: glyA (XM1_3121).
Step 2: L-Serine => Hydroxypyruvate. L-Serine + Glyoxylate <=> Hydroxypyruvate + Glycine (R00588, EC 2.6.1.45). Catalysed by alanine-glyoxylate transaminase / serine-glyoxylate transaminase / serine-pyruvate transaminase: agxt (XM1_0741), XM1_3161.
Step 3: Hydroxypyruvate => D-Glycerate. Reaction R01388. No gene is listed for this step.
Step 4: D-Glycerate => 2-Phospho-D-glycerate. D-Glycerate + ATP <=> 2-Phospho-D-glycerate + ADP (R08572, EC 2.7.1.165). Catalysed by glycerate 2-kinase: hydroxypyruvate reductase (XM1_3109).
Step 5: 2-Phospho-D-glycerate <=> Phosphoenolpyruvate. Reaction R00658 (eno), as in step 9 of module M00001.
Step 6: Phosphoenolpyruvate => Oxaloacetate. Reaction R00345. No gene is listed for this step.
Step 7: Oxaloacetate <=> (S)-Malate. Reaction R00342 (mdh), as in step 10 of module M00009.
Step 8: (S)-Malate => L-Malyl-CoA. Reaction R01256. No gene is listed for this step.
Step 9: L-Malyl-CoA <=> Glyoxylate. Reaction R00473 (XM1_1373), as in step 10 of module M00373.
Step 10: Glyoxylate => Glycine. Reaction R00588 (agxt, XM1_3161), as in step 2 of module M00346.

[Further reactions]
Crotonoyl-CoA <=> (S)-3-Hydroxybutanoyl-CoA. (S)-3-Hydroxybutanoyl-CoA <=> Crotonoyl-CoA + H2O (R03026, EC 4.2.1.150). Catalysed by short-chain-enoyl-CoA hydratase: echA8 (XM1_1939), XM1_3401, XM1_3469.
(S)-3-Hydroxybutanoyl-CoA <=> Acetoacetyl-CoA. (S)-3-Hydroxybutanoyl-CoA + NAD+ <=> Acetoacetyl-CoA + NADH + H+ (R01975, EC 1.1.1.35). Catalysed by 3-hydroxyacyl-CoA dehydrogenase: fadB (XM1_3885).
Pyruvate => Oxaloacetate. ATP + Pyruvate + HCO3- <=> ADP + Orthophosphate + Oxaloacetate (R00344, EC 6.4.1.1). Catalysed by pyruvate carboxylase: pycA (XM1_1128).
D-Ribulose 1,5-bisphosphate => 2-Phosphoglycolate + 3-Phospho-D-glycerate. D-Ribulose 1,5-bisphosphate + Oxygen <=> 3-Phospho-D-glycerate + 2-Phosphoglycolate (R03140, EC 4.1.1.39). Catalysed by ribulose-bisphosphate carboxylase large chain: cbbM.
Glyoxylate + L-Glutamate => 2-Oxoglutarate + Glycine. Glycine + 2-Oxoglutarate <=> Glyoxylate + L-Glutamate (R00372, EC 2.6.1.44). Catalysed by alanine-glyoxylate transaminase / serine-glyoxylate transaminase / serine-pyruvate transaminase: agxt, XM1_3161.
Glyoxylate => Glycine. L-Alanine + Glyoxylate <=> Pyruvate + Glycine (R00369, EC 2.6.1.44). Catalysed by alanine-glyoxylate transaminase / serine-glyoxylate transaminase / serine-pyruvate transaminase: agxt, XM1_3161.
Acetate => Acetyl-CoA. ATP + Acetate + CoA <=> AMP + Diphosphate + Acetyl-CoA (R00235, EC 6.2.1.1). Catalysed by acetyl-CoA synthetase: acs (XM1_0417), XM1_1543, acsA (XM1_2053).
CO2 <=> CO. CO + H2O + 2 Oxidized ferredoxin <=> CO2 + 2 Reduced ferredoxin + 2 H+ (R07157, EC 1.2.7.4). Catalysed by anaerobic carbon-monoxide dehydrogenase iron sulfur subunit: XM1_2181.
10-Formyltetrahydrofolate => 5,10-Methenyltetrahydrofolate. 5,10-Methenyltetrahydrofolate + H2O <=> 10-Formyltetrahydrofolate + H+ (R01655, EC 3.5.4.9). Catalysed by methylenetetrahydrofolate dehydrogenase (NADP+) / methenyltetrahydrofolate cyclohydrolase: folD (XM1_0521).
5,10-Methenyltetrahydrofolate => 5,10-Methylenetetrahydrofolate. 5,10-Methylenetetrahydrofolate + NADP+ <=> 5,10-Methenyltetrahydrofolate + NADPH (R01220, EC 1.5.1.5). Catalysed by methylenetetrahydrofolate dehydrogenase (NADP+) / methenyltetrahydrofolate cyclohydrolase: folD.
5,10-Methylenetetrahydrofolate => 5-Methyltetrahydrofolate. 5-Methyltetrahydrofolate + NAD+ <=> 5,10-Methylenetetrahydrofolate + NADH + H+ (R07168, EC 1.5.1.54). Catalysed by methylenetetrahydrofolate reductase (NADH): metF (XM1_0267).
Propanoyl-CoA => Propenoyl-CoA. Electron-transferring flavoprotein + Propanoyl-CoA <=> Reduced electron-transferring flavoprotein + Propenoyl-CoA (R04432, EC 1.3.8.1). Catalysed by butyryl-CoA dehydrogenase: mmgC (XM1_1678).
D-Ribose 5-phosphate <=> 5-Phospho-alpha-D-ribose 1-diphosphate. ATP + D-Ribose 5-phosphate <=> AMP + 5-Phospho-alpha-D-ribose 1-diphosphate (R01049, EC 2.7.6.1). Catalysed by ribose-phosphate pyrophosphokinase: prsA (XM1_0229).
(Z)-But-2-ene-1,2,3-tricarboxylate <=> (2S,3R)-3-Hydroxybutane-1,2,3-tricarboxylate. (2S,3R)-3-Hydroxybutane-1,2,3-tricarboxylate <=> (Z)-But-2-ene-1,2,3-tricarboxylate + H2O (R04425, EC 4.2.1.99). Catalysed by aconitate hydratase 2 / 2-methylisocitrate dehydratase: acnB; aconitate hydratase A / 2-methylisocitrate dehydratase: acnA.
(S)-Malate <=> Acetyl-CoA + Glyoxylate. (S)-Malate + CoA <=> Acetyl-CoA + H2O + Glyoxylate (R00472, EC 2.3.3.9). Catalysed by malate synthase: glcB (XM1_3790).
D-Glyceraldehyde => D-Glycerate. D-Glyceraldehyde + H2O + Oxidized ferredoxin <=> D-Glycerate + H+ + Reduced ferredoxin (R08571, EC 1.2.7.5). Catalysed by aldehyde:ferredoxin oxidoreductase: aor (XM1_2180).
Butanoyl-CoA => Crotonoyl-CoA. Butanoyl-CoA + FAD <=> FADH2 + Crotonoyl-CoA (R01175, EC 1.3.8.1). Catalysed by butyryl-CoA dehydrogenase: mmgC.
(S)-3-Hydroxybutanoyl-CoA <=> Acetoacetyl-CoA. (S)-3-Hydroxybutanoyl-CoA + NADP+ <=> Acetoacetyl-CoA + NADPH + H+ (R01976, EC 1.1.1.157). Catalysed by 3-hydroxybutyryl-CoA dehydrogenase: mmgB (XM1_1452), XM1_2267, XM1_3406.
2-Oxoglutarate => Succinyl-CoA. 2-Oxoglutarate + CoA + NAD+ <=> Succinyl-CoA + CO2 + NADH + H+ (R08549, EC 1.2.1.105). Catalysed by 2-oxoglutarate dehydrogenase E1 component: sucA; dihydrolipoyl dehydrogenase: lpd, lpdV; 2-oxoglutarate dehydrogenase E2 component (dihydrolipoamide succinyltransferase): sucB.
alpha-D-Glucose 6-phosphate <=> beta-D-Fructose 6-phosphate (R02740, EC 5.3.1.9). Catalysed by glucose-6-phosphate isomerase: pgi.
Formate => CO2. Formate + NAD+ <=> H+ + CO2 + NADH (R00519, EC 1.17.1.9). Catalysed by formate dehydrogenase major subunit: XM1_1065, fdh3A (XM1_3487); formate dehydrogenase iron-sulfur subunit: fdhB (XM1_3488); formate dehydrogenase subunit gamma: fdnI1 (XM1_3490); formate dehydrogenase beta subunit: XM1_1064.

[Modules complete in this genome]
Serine biosynthesis, glycerate-3P => serine (M00020)
Cysteine biosynthesis, serine => cysteine (M00021)
Citrate cycle, first carbon oxidation, oxaloacetate => 2-oxoglutarate (M00010)
Citrate cycle, second carbon oxidation, 2-oxoglutarate => oxaloacetate (M00011)
Glycolysis, core module involving three-carbon compounds (M00002)
PRPP biosynthesis, ribose-5P => PRPP (M00005)
Glycolysis (Embden-Meyerhof pathway), glucose => pyruvate (M00001)
Pentose phosphate pathway, non-oxidative phase, fructose-6P => ribose-5P (M00007)
Citrate cycle (TCA cycle, Krebs cycle) (M00009)
Propanoyl-CoA metabolism, propanoyl-CoA => succinyl-CoA (M00741)
Glycine cleavage system (M00621)
Phosphate acetyltransferase-acetate kinase pathway, acetyl-CoA => acetate (M00579)
Pyruvate oxidation, pyruvate => acetyl-CoA (M00307)
Reductive pentose phosphate cycle (Calvin cycle) (M00165)
CAM (Crassulacean acid metabolism), light (M00169)
